One subsystem of SRR9206046.asm1 (Gibbons-Lab/2021_microbiome_course_data), a genome-scale metabolic model of an organism or community that the file does not name: 5 reactions and 6 genes.
The model file names no subsystems; reactions are grouped by the subsystem or pathway that their identifiers have in BiGG, VMH, KEGG or MetaCyc, so a group may be only a fragment of its pathway.

1. Acyl-CoA dehydrogenase (butanoyl-CoA), EC 1.3.1.44, 1.3.1.9, 1.3.99.2
   Crotonoyl-CoA + H+ + NADH → Butanoyl-CoA + NAD+  (cytosol)
   Genes: k141_35_154

2. Acyl-CoA dehydrogenase (hexanoyl-CoA), EC 1.3.1.44
   H+ + Trans-Hex-2-enoyl-CoA + NADH ⇌ Hexanoyl-CoA (n-C6:0CoA) + NAD+  (cytosol)
   Genes: k141_35_154

3. Acyl-CoA dehydrogenase (octanoyl-CoA), EC 1.3.99.3
   NAD+ + Octanoyl-CoA (n-C8:0CoA) ⇌ H+ + NADH + Trans-Oct-2-enoyl-CoA  (cytosol)
   Genes: k141_35_154

4. Fatty acid  CoA ligase  tetradecanoate
   ATP + CoA + Tetradecanoate (n-C14:0) → AMP + Diphosphate + Tetradecanoyl-CoA (n-C14:0CoA)  (cytosol)
   Genes: k141_0_50 or k141_48_73 or k141_49_97 or k141_56_32 or k141_64_121

5. Acyl-CoA dehydrogenase (tetradecanoyl-CoA), EC 1.3.99.3
   NAD+ + Tetradecanoyl-CoA (n-C14:0CoA) ⇌ H+ + NADH + Trans-Tetradec-2-enoyl-CoA  (cytosol)
   Genes: k141_35_154

Subsystem: Fatty Acid Degradation